# Metabolic pathways - Glarea lozoyensis (part 4 of 10)
KEGG pathway glz01100
Organism: Glarea lozoyensis (Eukaryotes > Fungi > Ascomycetes > Leotiomycetes)
Projected from a reference pathway through KEGG orthologs, so not all of it need apply to this organism.

Glycogen degradation, glycogen => glucose-6P (module M00855, complete in this genome)
1. Starch <=> D-Glucose 1-phosphate. Starch + Orthophosphate <=> Amylose + D-Glucose 1-phosphate (R02111, EC 2.4.1.1). Catalysed by glycogen phosphorylase: GLAREA_04042; glycogen debranching enzyme: GLAREA_04863.
2. D-Glucose 1-phosphate <=> D-Glucose 6-phosphate (R08639, EC 5.4.2.2). Catalysed by phosphoglucomutase: GLAREA_11476.

Lipoic acid biosynthesis, eukaryotes, octanoyl-ACP => dihydrolipoyl-H (module M00882, complete in this genome)
1. Octanoyl-[acp] <=> [Glycine cleavage system H]-N6-octanoyl-L-lysine. Octanoyl-[acp] + Glycine cleavage system H <=> [Glycine cleavage system H]-N6-octanoyl-L-lysine + Acyl-carrier protein (R12428, EC 2.3.1.181). Catalysed by lipoyl(octanoyl) transferase 2: GLAREA_11770.
2. [Glycine cleavage system H]-N6-octanoyl-L-lysine <=> Dihydrolipoylprotein. [Glycine cleavage system H]-N6-octanoyl-L-lysine + [Fe-S] cluster scaffold protein carrying a [4Fe-4S]2+ cluster + 2 S-Adenosyl-L-methionine + 2 Reduced [2Fe-2S] ferredoxin + 8 H+ <=> Dihydrolipoylprotein + [Fe-S] cluster scaffold protein + 2 Hydrogen sulfide + 4 Fe2+ + 2 L-Methionine + 2 5'-Deoxyadenosine + 2 Oxidized [2Fe-2S] ferredoxin (R12424, EC 2.8.1.8). Catalysed by lipoyl synthase: GLAREA_12208.

beta-Oxidation (module M00087, partly present)
1. Palmitoyl-CoA <=> trans-Hexadec-2-enoyl-CoA. Palmitoyl-CoA + FAD <=> trans-Hexadec-2-enoyl-CoA + FADH2 (R01279, EC 1.3.3.6, 1.3.8.7). Catalysed by acyl-CoA oxidase: GLAREA_00676; acyl-CoA dehydrogenase: GLAREA_00876, GLAREA_08110, GLAREA_12689.
2. trans-Hexadec-2-enoyl-CoA <=> (S)-3-Hydroxyhexadecanoyl-CoA. (S)-3-Hydroxyhexadecanoyl-CoA <=> trans-Hexadec-2-enoyl-CoA + H2O (R04738, EC 4.2.1.17). Catalysed by enoyl-CoA hydratase: GLAREA_12945.
3. (S)-3-Hydroxyhexadecanoyl-CoA <=> 3-Oxopalmitoyl-CoA. Reaction R04737. No gene is listed for this step.
4. 3-Oxopalmitoyl-CoA <=> Tetradecanoyl-CoA + Acetyl-CoA. Tetradecanoyl-CoA + Acetyl-CoA <=> CoA + 3-Oxopalmitoyl-CoA (R03991, EC 2.3.1.16). Catalysed by acetyl-CoA acyltransferase 1: GLAREA_00956, GLAREA_01748, GLAREA_07653, GLAREA_09454.
5. Tetradecanoyl-CoA <=> trans-Tetradec-2-enoyl-CoA. Tetradecanoyl-CoA + FAD <=> trans-Tetradec-2-enoyl-CoA + FADH2 (R03990, EC 1.3.3.6, 1.3.8.7). Catalysed by acyl-CoA oxidase: GLAREA_00676; acyl-CoA dehydrogenase: GLAREA_00876, GLAREA_08110, GLAREA_12689.
6. trans-Tetradec-2-enoyl-CoA <=> (S)-3-Hydroxytetradecanoyl-CoA. (S)-3-Hydroxytetradecanoyl-CoA <=> trans-Tetradec-2-enoyl-CoA + H2O (R04740, EC 4.2.1.17). Catalysed by enoyl-CoA hydratase: GLAREA_12945.
7. (S)-3-Hydroxytetradecanoyl-CoA <=> 3-Oxotetradecanoyl-CoA. Reaction R04739. No gene is listed for this step.
8. 3-Oxotetradecanoyl-CoA <=> Lauroyl-CoA + Acetyl-CoA. Lauroyl-CoA + Acetyl-CoA <=> CoA + 3-Oxotetradecanoyl-CoA (R03858, EC 2.3.1.16). Catalysed by acetyl-CoA acyltransferase 1: GLAREA_00956, GLAREA_01748, GLAREA_07653, GLAREA_09454.
9. Lauroyl-CoA <=> 2-trans-Dodecenoyl-CoA. Lauroyl-CoA + FAD <=> 2-trans-Dodecenoyl-CoA + FADH2 (R03857, EC 1.3.3.6, 1.3.8.7). Catalysed by acyl-CoA oxidase: GLAREA_00676; acyl-CoA dehydrogenase: GLAREA_00876, GLAREA_08110, GLAREA_12689.
10. 2-trans-Dodecenoyl-CoA <=> (S)-3-Hydroxydodecanoyl-CoA. (S)-3-Hydroxydodecanoyl-CoA <=> 2-trans-Dodecenoyl-CoA + H2O (R04170, EC 4.2.1.17). Catalysed by enoyl-CoA hydratase: GLAREA_12945.
11. (S)-3-Hydroxydodecanoyl-CoA <=> 3-Oxododecanoyl-CoA. Reaction R04741. No gene is listed for this step.
12. 3-Oxododecanoyl-CoA <=> Decanoyl-CoA + Acetyl-CoA. Decanoyl-CoA + Acetyl-CoA <=> CoA + 3-Oxododecanoyl-CoA (R04742, EC 2.3.1.16). Catalysed by acetyl-CoA acyltransferase 1: GLAREA_00956, GLAREA_01748, GLAREA_07653, GLAREA_09454.
13. Decanoyl-CoA <=> trans-Dec-2-enoyl-CoA. Decanoyl-CoA + FAD <=> trans-Dec-2-enoyl-CoA + FADH2 (R04754, EC 1.3.3.6, 1.3.8.7). Catalysed by acyl-CoA oxidase: GLAREA_00676; acyl-CoA dehydrogenase: GLAREA_00876, GLAREA_08110, GLAREA_12689.
14. trans-Dec-2-enoyl-CoA <=> (S)-Hydroxydecanoyl-CoA. (S)-Hydroxydecanoyl-CoA <=> trans-Dec-2-enoyl-CoA + H2O (R04744, EC 4.2.1.17). Catalysed by enoyl-CoA hydratase: GLAREA_12945.
15. (S)-Hydroxydecanoyl-CoA <=> 3-Oxodecanoyl-CoA. Reaction R04743. No gene is listed for this step.
16. 3-Oxodecanoyl-CoA <=> Octanoyl-CoA + Acetyl-CoA. Octanoyl-CoA + Acetyl-CoA <=> CoA + 3-Oxodecanoyl-CoA (R03778, EC 2.3.1.16). Catalysed by acetyl-CoA acyltransferase 1: GLAREA_00956, GLAREA_01748, GLAREA_07653, GLAREA_09454.
17. Octanoyl-CoA <=> trans-Oct-2-enoyl-CoA. Octanoyl-CoA + FAD <=> trans-Oct-2-enoyl-CoA + FADH2 (R03777, EC 1.3.3.6, 1.3.8.7). Catalysed by acyl-CoA oxidase: GLAREA_00676; acyl-CoA dehydrogenase: GLAREA_00876, GLAREA_08110, GLAREA_12689.
18. trans-Oct-2-enoyl-CoA <=> (S)-3-Hydroxyoctanoyl-CoA. (S)-3-Hydroxyoctanoyl-CoA <=> trans-Oct-2-enoyl-CoA + H2O (R04746, EC 4.2.1.17). Catalysed by enoyl-CoA hydratase: GLAREA_12945.
19. (S)-3-Hydroxyoctanoyl-CoA <=> 3-Oxooctanoyl-CoA. Reaction R04745. No gene is listed for this step.
20. 3-Oxooctanoyl-CoA <=> Hexanoyl-CoA + Acetyl-CoA. Hexanoyl-CoA + Acetyl-CoA <=> CoA + 3-Oxooctanoyl-CoA (R04747, EC 2.3.1.16). Catalysed by acetyl-CoA acyltransferase 1: GLAREA_00956, GLAREA_01748, GLAREA_07653, GLAREA_09454.
21. Hexanoyl-CoA <=> trans-Hex-2-enoyl-CoA. Hexanoyl-CoA + FAD <=> trans-Hex-2-enoyl-CoA + FADH2 (R04751, EC 1.3.3.6, 1.3.8.5, 1.3.8.7). Catalysed by acyl-CoA oxidase: GLAREA_00676; acyl-CoA dehydrogenase: GLAREA_00876, GLAREA_08110, GLAREA_12689; short-chain 2-methylacyl-CoA dehydrogenase: GLAREA_09258.
22. trans-Hex-2-enoyl-CoA <=> (S)-Hydroxyhexanoyl-CoA. (S)-Hydroxyhexanoyl-CoA <=> trans-Hex-2-enoyl-CoA + H2O (R04749, EC 4.2.1.17). Catalysed by enoyl-CoA hydratase: GLAREA_12945.
23. (S)-Hydroxyhexanoyl-CoA <=> 3-Oxohexanoyl-CoA. Reaction R04748. No gene is listed for this step.
24. 3-Oxohexanoyl-CoA <=> Butanoyl-CoA + Acetyl-CoA. Acetyl-CoA + Butanoyl-CoA <=> CoA + 3-Oxohexanoyl-CoA (R01177, EC 2.3.1.16, 2.3.1.9). Catalysed by acetyl-CoA C-acetyltransferase: GLAREA_04174, GLAREA_05373; acetyl-CoA acyltransferase 1: GLAREA_00956, GLAREA_01748, GLAREA_07653, GLAREA_09454.
25. Butanoyl-CoA <=> Crotonoyl-CoA. Butanoyl-CoA + FAD <=> FADH2 + Crotonoyl-CoA (R01175, EC 1.3.3.6, 1.3.8.7). Catalysed by acyl-CoA oxidase: GLAREA_00676; acyl-CoA dehydrogenase: GLAREA_00876, GLAREA_08110, GLAREA_12689; short-chain 2-methylacyl-CoA dehydrogenase: GLAREA_09258.
26. Crotonoyl-CoA <=> (S)-3-Hydroxybutanoyl-CoA. (S)-3-Hydroxybutanoyl-CoA <=> Crotonoyl-CoA + H2O (R03026, EC 4.2.1.17). Catalysed by enoyl-CoA hydratase: GLAREA_12945.
27. (S)-3-Hydroxybutanoyl-CoA <=> Acetoacetyl-CoA. Reaction R01975. No gene is listed for this step.
28. Acetoacetyl-CoA <=> Acetyl-CoA. Reaction R00238 (GLAREA_04174, GLAREA_05373, GLAREA_00956, GLAREA_01748, GLAREA_07653, GLAREA_09454), as in step 1 of module M00095.

Cholesterol biosynthesis, FPP => cholesterol (module M00101, partly present)
1. trans,trans-Farnesyl diphosphate <=> Presqualene diphosphate. Reaction R00702 (GLAREA_11903), as in step 1 of module M00102.
2. Presqualene diphosphate <=> Squalene. Reaction R02872 (GLAREA_11903), as in step 2 of module M00102.
3. Squalene <=> (S)-2,3-Epoxysqualene. Reaction R02874 (GLAREA_08350), as in step 3 of module M00102.
4. (S)-2,3-Epoxysqualene <=> Lanosterol. Reaction R03199 (GLAREA_06531), as in step 4 of module M00102.
5. Lanosterol <=> 4,4-Dimethyl-5alpha-cholesta-8,14,24-trien-3beta-ol. Reaction R05640 (GLAREA_07764), as in step 5 of module M00102.
6. 4,4-Dimethyl-5alpha-cholesta-8,14,24-trien-3beta-ol <=> 14-Demethyllanosterol. Reaction R05639 (GLAREA_07589), as in step 6 of module M00102.
7. 14-Demethyllanosterol <=> 4alpha-Methylzymosterol-4-carboxylate. Reaction R07509 (GLAREA_08352), as in step 7 of module M00102.
8. 4alpha-Methylzymosterol-4-carboxylate <=> 3-Keto-4-methylzymosterol. Reaction R07494 (GLAREA_03076, GLAREA_04261, GLAREA_05189, GLAREA_06506, GLAREA_07964, GLAREA_09332, GLAREA_09630, GLAREA_10161, GLAREA_11673, GLAREA_11772), as in step 8 of module M00102.
9. 3-Keto-4-methylzymosterol <=> 4alpha-Methylzymosterol. Reaction R07495 (GLAREA_07003), as in step 9 of module M00102.
10. 4alpha-Methylzymosterol <=> 4alpha-Carboxy-5alpha-cholesta-8,24-dien-3beta-ol. Reaction R12403 (GLAREA_08352), as in step 10 of module M00102.
11. 4alpha-Carboxy-5alpha-cholesta-8,24-dien-3beta-ol <=> Zymosterone. Reaction R12404 (GLAREA_03076, GLAREA_04261, GLAREA_05189, GLAREA_06506, GLAREA_07964, GLAREA_09332, GLAREA_09630, GLAREA_10161, GLAREA_11673, GLAREA_11772), as in step 11 of module M00102.
12. Zymosterone <=> Zymosterol. Reaction R12405 (GLAREA_07003), as in step 12 of module M00102.
13. Zymosterol <=> 5alpha-Cholest-8-en-3beta-ol. Zymosterol + NADPH + H+ <=> 5alpha-Cholest-8-en-3beta-ol + NADP+ (R07498, EC 1.3.1.72). Catalysed by Delta24-sterol reductase: GLAREA_02291, GLAREA_12936.
14. 5alpha-Cholest-8-en-3beta-ol <=> Lathosterol. Lathosterol <=> 5alpha-Cholest-8-en-3beta-ol (R03353, EC 5.3.3.5). Catalysed by cholestenol Delta-isomerase: GLAREA_01999.
15. Lathosterol <=> 7-Dehydrocholesterol. Lathosterol + 2 Ferrocytochrome b5 + Oxygen + 2 H+ <=> 7-Dehydrocholesterol + 2 Ferricytochrome b5 + 2 H2O (R07215, EC 1.14.19.20). Catalysed by Delta7-sterol 5-desaturase: GLAREA_10324.
16. 7-Dehydrocholesterol <=> Cholesterol. Cholesterol + NAD+ <=> 7-Dehydrocholesterol + NADH + H+ (R01451, EC 1.3.1.21). Catalysed by 7-dehydrocholesterol reductase: GLAREA_11782. Alternatively: Cholesterol + NADP+ <=> 7-Dehydrocholesterol + NADPH + H+ (R01456, EC 1.3.1.21). Catalysed by 7-dehydrocholesterol reductase: GLAREA_11782.

N-glycan precursor biosynthesis (module M00055, partly present)
1. Dolichyl phosphate <=> N-Acetyl-D-glucosaminyldiphosphodolichol. UDP-N-acetyl-alpha-D-glucosamine + Dolichyl phosphate <=> UMP + N-Acetyl-D-glucosaminyldiphosphodolichol (R05969, EC 2.7.8.15). Catalysed by UDP-N-acetylglucosamine--dolichyl-phosphate N-acetylglucosaminephosphotransferase: GLAREA_02002.
2. N-Acetyl-D-glucosaminyldiphosphodolichol <=> N,N'-Chitobiosyldiphosphodolichol. UDP-N-acetyl-D-glucosamine + N-Acetyl-D-glucosaminyldiphosphodolichol <=> UDP + N,N'-Chitobiosyldiphosphodolichol (R05970, EC 2.4.1.141). Catalysed by beta-1,4-N-acetylglucosaminyltransferase: GLAREA_10200; beta-1,4-N-acetylglucosaminyltransferase: GLAREA_08974.
3. N,N'-Chitobiosyldiphosphodolichol <=> (GlcNAc)2 (Man)1 (PP-Dol)1. GDP-D-mannose + N,N'-Chitobiosyldiphosphodolichol <=> GDP + G00003 (R05972, EC 2.4.1.142). Catalysed by beta-1,4-mannosyltransferase: GLAREA_12739.
4. (GlcNAc)2 (Man)1 (PP-Dol)1 <=> (GlcNAc)2 (Man)2 (PP-Dol)1. GDP-D-mannose + G00003 <=> GDP + G00004 (R05973, EC 2.4.1.132). Catalysed by alpha-1,3/alpha-1,6-mannosyltransferase: GLAREA_11972.
5. (GlcNAc)2 (Man)2 (PP-Dol)1 <=> (GlcNAc)2 (Man)3 (PP-Dol)1. GDP-D-mannose + G00004 <=> GDP + G00005 (R06238, EC 2.4.1.257). Catalysed by alpha-1,3/alpha-1,6-mannosyltransferase: GLAREA_11972.
6. (GlcNAc)2 (Man)3 (PP-Dol)1 <=> (GlcNAc)2 (Man)4 (PP-Dol)1. G00005 + GDP-D-mannose <=> G10526 + GDP (R06127, EC 2.4.1.131). Catalysed by alpha-1,2-mannosyltransferase: GLAREA_08732.
7. (GlcNAc)2 (Man)4 (PP-Dol)1 <=> (GlcNAc)2 (Man)5 (PP-Dol)1. G10526 + GDP-D-mannose <=> G00006 + GDP (R06128, EC 2.4.1.131). Catalysed by alpha-1,2-mannosyltransferase: GLAREA_08732.
8. (GlcNAc)2 (Man)5 (PP-Dol)1 <=> (GlcNAc)2 (Man)6 (PP-Dol)1. Dolichyl phosphate D-mannose + G00006 <=> Dolichyl phosphate + G10595 (R06258, EC 2.4.1.258). Catalysed by alpha-1,3-mannosyltransferase: GLAREA_09261.
9. (GlcNAc)2 (Man)6 (PP-Dol)1 <=> (GlcNAc)2 (Man)7 (PP-Dol)1. Dolichyl phosphate D-mannose + G10595 <=> Dolichyl phosphate + G10596 (R06259, EC 2.4.1.259). Catalysed by alpha-1,2-mannosyltransferase: GLAREA_12707.
10. (GlcNAc)2 (Man)7 (PP-Dol)1 <=> (GlcNAc)2 (Man)8 (PP-Dol)1. Dolichyl phosphate D-mannose + G10596 <=> Dolichyl phosphate + G10597 (R06260, EC 2.4.1.260). Catalysed by alpha-1,6-mannosyltransferase: GLAREA_00829.
11. (GlcNAc)2 (Man)8 (PP-Dol)1 <=> (GlcNAc)2 (Man)9 (PP-Dol)1. Dolichyl phosphate D-mannose + G10597 <=> Dolichyl phosphate + G00007 (R06261, EC 2.4.1.261). Catalysed by alpha-1,2-mannosyltransferase: GLAREA_12707.
12. From the substrate of step 1: Dolichyl phosphate <=> Dolichyl beta-D-glucosyl phosphate. UDP-glucose + Dolichyl phosphate <=> UDP + Dolichyl beta-D-glucosyl phosphate (R01005, EC 2.4.1.117). Catalysed by dolichyl-phosphate beta-glucosyltransferase: GLAREA_08347.
13. Dolichyl beta-D-glucosyl phosphate + (GlcNAc)2 (Man)9 (PP-Dol)1 <=> (Glc)1 (GlcNAc)2 (Man)9 (PP-Dol)1. Dolichyl D-glucosyl phosphate + G00007 <=> Dolichyl phosphate + G10598 (R06262, EC 2.4.1.267). Catalysed by alpha-1,3-glucosyltransferase: GLAREA_05761.
14. (Glc)1 (GlcNAc)2 (Man)9 (PP-Dol)1 <=> (Glc)2 (GlcNAc)2 (Man)9 (PP-Dol)1. Reaction R06263. No gene is listed for this step.
15. (Glc)2 (GlcNAc)2 (Man)9 (PP-Dol)1 <=> (Glc)3 (GlcNAc)2 (Man)9 (PP-Dol)1. Dolichyl D-glucosyl phosphate + G10599 <=> Dolichyl phosphate + G00008 (R06264, EC 2.4.1.256). Catalysed by alpha-1,2-glucosyltransferase: GLAREA_03998.

Tetrahydrofolate biosynthesis, GTP => THF (module M00126, partly present)
1. GTP <=> Formamidopyrimidine nucleoside triphosphate. GTP + H2O <=> Formamidopyrimidine nucleoside triphosphate (R00428, EC 3.5.4.16). Catalysed by GTP cyclohydrolase IA: GLAREA_04706.
2. Formamidopyrimidine nucleoside triphosphate <=> 2,5-Diaminopyrimidine nucleoside triphosphate. Formamidopyrimidine nucleoside triphosphate + H2O <=> 2,5-Diaminopyrimidine nucleoside triphosphate + Formate (R05046, EC 3.5.4.16). Catalysed by GTP cyclohydrolase IA: GLAREA_04706.
3. 2,5-Diaminopyrimidine nucleoside triphosphate <=> 2,5-Diamino-6-(5'-triphosphoryl-3',4'-trihydroxy-2'-oxopentyl)-amino-4-oxopyrimidine (R05048, EC 3.5.4.16). Catalysed by GTP cyclohydrolase IA: GLAREA_04706.
4. 2,5-Diamino-6-(5'-triphosphoryl-3',4'-trihydroxy-2'-oxopentyl)-amino-4-oxopyrimidine <=> 7,8-Dihydroneopterin 3'-triphosphate. 7,8-Dihydroneopterin 3'-triphosphate + H2O <=> 2,5-Diamino-6-(5'-triphosphoryl-3',4'-trihydroxy-2'-oxopentyl)-amino-4-oxopyrimidine (R04639, EC 3.5.4.16). Catalysed by GTP cyclohydrolase IA: GLAREA_04706.
5. 7,8-Dihydroneopterin 3'-triphosphate <=> Dihydroneopterin phosphate. Reaction R04638. No gene is listed for this step.
6. Dihydroneopterin phosphate <=> 7,8-Dihydroneopterin. Reaction R04621. No gene is listed for this step.
- Alternative to steps 5-6: 7,8-Dihydroneopterin 3'-triphosphate <=> 7,8-Dihydroneopterin. 7,8-Dihydroneopterin 3'-triphosphate + 3 H2O <=> 7,8-Dihydroneopterin + 3 Orthophosphate (R04620, EC 3.1.3.1). Catalysed by alkaline phosphatase: GLAREA_01884, GLAREA_12541; alkaline phosphatase D: GLAREA_03354, GLAREA_06886.
7. 7,8-Dihydroneopterin <=> 6-(Hydroxymethyl)-7,8-dihydropterin. Reaction R03504. No gene is listed for this step.
8. 6-(Hydroxymethyl)-7,8-dihydropterin <=> 6-Hydroxymethyl-7,8-dihydropterin diphosphate. ATP + 6-(Hydroxymethyl)-7,8-dihydropterin <=> AMP + 6-Hydroxymethyl-7,8-dihydropterin diphosphate (R03503, EC 2.7.6.3). Catalysed by 2-amino-4-hydroxy-6-hydroxymethyldihydropteridine diphosphokinase / dihydropteroate synthase: GLAREA_04002.
9. From the product of step 7: 6-(Hydroxymethyl)-7,8-dihydropterin <=> Dihydropteroate. 6-(Hydroxymethyl)-7,8-dihydropterin + 4-Aminobenzoate <=> Dihydropteroate + H2O (R03066, EC 2.5.1.15). Catalysed by 2-amino-4-hydroxy-6-hydroxymethyldihydropteridine diphosphokinase / dihydropteroate synthase: GLAREA_04002.
10. From the product of step 8: 6-Hydroxymethyl-7,8-dihydropterin diphosphate <=> Dihydropteroate. 6-Hydroxymethyl-7,8-dihydropterin diphosphate + 4-Aminobenzoate <=> Diphosphate + Dihydropteroate (R03067, EC 2.5.1.15). Catalysed by 2-amino-4-hydroxy-6-hydroxymethyldihydropteridine diphosphokinase / dihydropteroate synthase: GLAREA_04002.
11. Dihydropteroate <=> Dihydrofolate. ATP + Dihydropteroate + L-Glutamate <=> ADP + Orthophosphate + Dihydrofolate (R02237, EC 6.3.2.12, 6.3.2.17). Catalysed by folylpolyglutamate synthase: GLAREA_04242, GLAREA_04266, GLAREA_04267; dihydrofolate synthase: GLAREA_05318.
12. Dihydrofolate <=> Tetrahydrofolate. Tetrahydrofolate + NAD+ <=> Dihydrofolate + NADH + H+ (R00936, EC 1.5.1.3). Catalysed by dihydrofolate reductase: GLAREA_06113. Alternatively: Tetrahydrofolate + NADP+ <=> Dihydrofolate + NADPH + H+ (R00939, EC 1.5.1.3). Catalysed by dihydrofolate reductase: GLAREA_06113.

GPI-anchor biosynthesis, core oligosaccharide (module M00065, partly present)
1. 1-Phosphatidyl-D-myo-inositol <=> (GlcNAc)1 (Ino-P)1. UDP-N-acetyl-D-glucosamine + 1-Phosphatidyl-D-myo-inositol <=> UDP + G00143 (R05916, EC 2.4.1.198). Catalysed by phosphatidylinositol N-acetylglucosaminyltransferase subunit A: GLAREA_06284; phosphatidylinositol N-acetylglucosaminyltransferase subunit H: GLAREA_05182; phosphatidylinositol N-acetylglucosaminyltransferase subunit C: GLAREA_08002; phosphatidylinositol N-acetylglucosaminyltransferase subunit Q: GLAREA_01961; phosphatidylinositol N-acetylglucosaminyltransferase subunit P: GLAREA_03930; dolichol phosphate-mannose biosynthesis regulatory protein: GLAREA_09249.
2. (GlcNAc)1 (Ino-P)1 <=> (GlcN)1 (Ino-P)1. G00143 + H2O <=> G00144 + Acetate (R05917, EC 3.5.1.89). Catalysed by N-acetylglucosaminylphosphatidylinositol deacetylase: GLAREA_03813.
3. (GlcN)1 (Ino-P)1 <=> (GlcN)1 (Ino(acyl)-P)1. G00144 + Palmitoyl-CoA <=> G00145 + CoA (R05918, EC 2.3.-.-). Catalysed by glucosaminylphosphatidylinositol acyltransferase: GLAREA_11171.
4. (GlcN)1 (Ino(acyl)-P)1 <=> (GlcN)1 (Ino(acyl)-P)1 (Man)1. Dolichyl phosphate D-mannose + G00145 <=> Dolichyl phosphate + G00146 (R05919, EC 2.4.1.-). Catalysed by GPI mannosyltransferase 1 subunit M: GLAREA_11914.
5. (GlcN)1 (Ino(acyl)-P)1 (Man)1 <=> (GlcN)1 (Ino(acyl)-P)1 (Man)2. G00146 + Dolichyl phosphate D-mannose <=> G13128 + Dolichyl phosphate (R12350, EC 2.4.1.-). Catalysed by GPI mannosyltransferase 2: GLAREA_02952.
6. (GlcN)1 (Ino(acyl)-P)1 (Man)2 <=> (GlcN)1 (Ino(acyl)-P)1 (Man)2 (EtN)1 (P)1. G13128 + Phosphatidylethanolamine <=> G00148 + 1,2-Diacyl-sn-glycerol (R12351, EC 2.7.-.-). Catalysed by GPI ethanolamine phosphate transferase 1: GLAREA_07161.
7. (GlcN)1 (Ino(acyl)-P)1 (Man)2 (EtN)1 (P)1 <=> (GlcN)1 (Ino(acyl)-P)1 (Man)3 (EtN)1 (P)1. Dolichyl phosphate D-mannose + G00148 <=> Dolichyl phosphate + G00149 (R05922, EC 2.4.1.-). Catalysed by GPI mannosyltransferase 3: GLAREA_05840.
8. (GlcN)1 (Ino(acyl)-P)1 (Man)3 (EtN)1 (P)1 <=> (GlcN)1 (Ino(acyl)-P)1 (Man)3 (EtN)2 (P)2. Phosphatidylethanolamine + G00149 <=> 1,2-Diacyl-sn-glycerol + G13044 (R08107, EC 2.7.-.-). Catalysed by GPI ethanolamine phosphate transferase 2/3 subunit F: GLAREA_00633; GPI ethanolamine phosphate transferase 3 subunit O: GLAREA_01060.
9. (GlcN)1 (Ino(acyl)-P)1 (Man)3 (EtN)2 (P)2 <=> (GlcN)1 (Ino(acyl)-P)1 (Man)3 (EtN)3 (P)3. Phosphatidylethanolamine + G13044 <=> 1,2-Diacyl-sn-glycerol + G13152 (R12702, EC 2.7.-.-). Catalysed by GPI ethanolamine phosphate transferase 2/3 subunit F: GLAREA_00633; ethanolamine phosphate transferase 2 subunit G: GLAREA_07115.

Heme biosynthesis, plants and bacteria, glutamate => heme (module M00121, partly present)
1. L-Glutamate <=> L-Glutamyl-tRNA(Glu). tRNA(Glu) + L-Glutamate + ATP <=> L-Glutamyl-tRNA(Glu) + Diphosphate + AMP (R05578, EC 6.1.1.17). Catalysed by glutamyl-tRNA synthetase: GLAREA_00714, GLAREA_08876, GLAREA_12670.
2. L-Glutamyl-tRNA(Glu) <=> (S)-4-Amino-5-oxopentanoate. Reaction R04109. No gene is listed for this step.
3. (S)-4-Amino-5-oxopentanoate <=> 5-Aminolevulinate. 5-Aminolevulinate <=> (S)-4-Amino-5-oxopentanoate (R02272, EC 5.4.3.8). Catalysed by glutamate-1-semialdehyde 2,1-aminomutase: GLAREA_01276.
4. 5-Aminolevulinate <=> Porphobilinogen. Reaction R00036 (GLAREA_10232), as in step 2 of module M00868.
5. Porphobilinogen <=> Hydroxymethylbilane. Reaction R00084 (GLAREA_02964), as in step 3 of module M00868.
6. Hydroxymethylbilane <=> Uroporphyrinogen III. Reaction R03165 (GLAREA_10058), as in step 4 of module M00868.
7. Uroporphyrinogen III <=> Coproporphyrinogen III. Reaction R03197 (GLAREA_00746), as in step 5 of module M00868.
8. Coproporphyrinogen III <=> Protoporphyrinogen IX. Reaction R03220 (GLAREA_05637), as in step 6 of module M00868.
9. Protoporphyrinogen IX <=> Protoporphyrin. Reaction R03222 (GLAREA_00852), as in step 7 of module M00868.
10. Protoporphyrin <=> Heme. Reaction R00310 (GLAREA_10851), as in step 8 of module M00868.

Adenine ribonucleotide degradation, AMP => Urate (module M00958, partly present)
1. AMP <=> IMP. AMP + H2O <=> IMP + Ammonia (R00181, EC 3.5.4.6). Catalysed by AMP deaminase: GLAREA_05618.
2. IMP <=> Inosine. IMP + H2O <=> Inosine + Orthophosphate (R01126, EC 3.1.3.5, 3.1.3.99, 3.1.3.-). Catalysed by 5'/3'-nucleotidase: GLAREA_00477; IMP and pyridine-specific 5'-nucleotidase: GLAREA_02834.
3. From the substrate of step 1: AMP <=> Adenosine. AMP + H2O <=> Adenosine + Orthophosphate (R00183, EC 3.1.3.5). Catalysed by 5'/3'-nucleotidase: GLAREA_00477.
4. Adenosine <=> Inosine. Adenosine + H2O <=> Inosine + Ammonia (R01560, EC 3.5.4.4). Catalysed by adenosine deaminase: GLAREA_09134, GLAREA_12937; adenosine deaminase CECR1: GLAREA_01051, GLAREA_03360, GLAREA_06932.
5. Inosine <=> Hypoxanthine. Reaction R01863. No gene is listed for this step.
6. Hypoxanthine <=> Xanthine. Hypoxanthine + NAD+ + H2O <=> Xanthine + NADH + H+ (R01768, EC 1.17.1.4). Catalysed by xanthine dehydrogenase/oxidase: GLAREA_08868, GLAREA_09632. Alternatively: Hypoxanthine + Oxygen + H2O <=> Xanthine + Hydrogen peroxide (R01769, EC 1.17.3.2). Catalysed by xanthine dehydrogenase/oxidase: GLAREA_08868, GLAREA_09632.
7. Xanthine <=> Urate. Xanthine + NAD+ + H2O <=> Urate + NADH + H+ (R02103, EC 1.17.1.4). Catalysed by xanthine dehydrogenase/oxidase: GLAREA_08868, GLAREA_09632. Alternatively: Xanthine + H2O + Oxygen <=> Urate + Hydrogen peroxide (R02107, EC 1.17.3.2). Catalysed by xanthine dehydrogenase/oxidase: GLAREA_08868, GLAREA_09632.

De novo pyrimidine biosynthesis, glutamine (+ PRPP) => UMP (module M00051, partly present)
1. L-Glutamine <=> Carbamoyl phosphate. 2 ATP + L-Glutamine + HCO3- + H2O <=> 2 ADP + Orthophosphate + L-Glutamate + Carbamoyl phosphate (R00575, EC 6.3.5.5). Catalysed by carbamoyl-phosphate synthase large subunit: GLAREA_00382, GLAREA_00383; carbamoyl-phosphate synthase small subunit: GLAREA_08088; carbamoyl-phosphate synthase / aspartate carbamoyltransferase: GLAREA_10907.
2. Carbamoyl phosphate <=> N-Carbamoyl-L-aspartate. Carbamoyl phosphate + L-Aspartate <=> Orthophosphate + N-Carbamoyl-L-aspartate (R01397, EC 2.1.3.2). Catalysed by carbamoyl-phosphate synthase / aspartate carbamoyltransferase: GLAREA_10907.
3. N-Carbamoyl-L-aspartate <=> (S)-Dihydroorotate. (S)-Dihydroorotate + H2O <=> N-Carbamoyl-L-aspartate (R01993, EC 3.5.2.3). Catalysed by dihydroorotase: GLAREA_07206.
4. (S)-Dihydroorotate <=> Orotate. (S)-Dihydroorotate + Fumarate <=> Orotate + Succinate (R01867, EC 1.3.98.1). Catalysed by dihydroorotate dehydrogenase (fumarate): GLAREA_12815. Alternatively: (S)-Dihydroorotate + Quinone <=> Orotate + Hydroquinone (R01868, EC 1.3.5.2). Catalysed by dihydroorotate dehydrogenase: GLAREA_12553.
5. Orotate + 5-Phospho-alpha-D-ribose 1-diphosphate <=> Orotidine 5'-phosphate. Orotidine 5'-phosphate + Diphosphate <=> Orotate + 5-Phospho-alpha-D-ribose 1-diphosphate (R01870, EC 2.4.2.10). Catalysed by orotate phosphoribosyltransferase: GLAREA_12645; uridine monophosphate synthetase: GLAREA_05940, GLAREA_10255.
6. Orotidine 5'-phosphate <=> UMP. Orotidine 5'-phosphate <=> UMP + CO2 (R00965, EC 4.1.1.23). Catalysed by uridine monophosphate synthetase: GLAREA_05940, GLAREA_10255.

Methionine salvage pathway (module M00034, partly present)
1. L-Methionine <=> S-Adenosyl-L-methionine. Reaction R00177 (GLAREA_12314), as in step 1 of module M00035.
2. S-Adenosyl-L-methionine <=> S-Adenosylmethioninamine. S-Adenosyl-L-methionine + H+ <=> S-Adenosylmethioninamine + CO2 (R00178, EC 4.1.1.50). Catalysed by S-adenosylmethionine decarboxylase: GLAREA_04729.
3. S-Adenosylmethioninamine <=> 5'-Methylthioadenosine. S-Adenosylmethioninamine + Putrescine <=> 5'-Methylthioadenosine + Spermidine (R01920, EC 2.5.1.16). Catalysed by spermidine synthase: GLAREA_00520.
4. 5'-Methylthioadenosine <=> 5-Methylthio-D-ribose. Reaction R01401. No gene is listed for this step.
5. 5-Methylthio-D-ribose <=> S-Methyl-5-thio-D-ribose 1-phosphate. Reaction R04143. No gene is listed for this step.
6. S-Methyl-5-thio-D-ribose 1-phosphate <=> S-Methyl-5-thio-D-ribulose 1-phosphate (R04420, EC 5.3.1.23). Catalysed by methylthioribose-1-phosphate isomerase: GLAREA_01762.
7. S-Methyl-5-thio-D-ribulose 1-phosphate <=> 2,3-Diketo-5-methylthiopentyl-1-phosphate. S-Methyl-5-thio-D-ribulose 1-phosphate <=> 2,3-Diketo-5-methylthiopentyl-1-phosphate + H2O (R07392, EC 4.2.1.109). Catalysed by methylthioribulose-1-phosphate dehydratase: GLAREA_12975.
8. 2,3-Diketo-5-methylthiopentyl-1-phosphate <=> 2-Hydroxy-3-keto-5-methylthiopentenyl-1-phosphate. Reaction R07393. No gene is listed for this step.
9. 2-Hydroxy-3-keto-5-methylthiopentenyl-1-phosphate <=> 1,2-Dihydroxy-5-(methylthio)pent-1-en-3-one. Reaction R07394. No gene is listed for this step.
- Alternative to steps 8-9: 2,3-Diketo-5-methylthiopentyl-1-phosphate <=> 1,2-Dihydroxy-5-(methylthio)pent-1-en-3-one. 2,3-Diketo-5-methylthiopentyl-1-phosphate + H2O <=> 1,2-Dihydroxy-5-(methylthio)pent-1-en-3-one + Orthophosphate (R07395, EC 3.1.3.77). Catalysed by enolase-phosphatase E1: GLAREA_01067.
10. 1,2-Dihydroxy-5-(methylthio)pent-1-en-3-one <=> 4-Methylthio-2-oxobutanoic acid. 1,2-Dihydroxy-5-(methylthio)pent-1-en-3-one + Oxygen <=> 4-Methylthio-2-oxobutanoic acid + Formate (R07364, EC 1.13.11.54). Catalysed by 1,2-dihydroxy-3-keto-5-methylthiopentene dioxygenase: GLAREA_07086.
11. 4-Methylthio-2-oxobutanoic acid => L-Methionine. Reaction R07396 or R12507. No gene is listed for this step.

Photorespiration (module M00532, partly present)
1. D-Ribulose 1,5-bisphosphate <=> 2-Phosphoglycolate + 3-Phospho-D-glycerate. Reaction R03140. No gene is listed for this step.
2. 2-Phosphoglycolate <=> Glycolate. Reaction R01334. No gene is listed for this step.
3. Glycolate + Oxygen <=> Glyoxylate + Hydrogen peroxide. Reaction R00475. No gene is listed for this step.
4. Hydrogen peroxide => Oxygen. 2 Hydrogen peroxide <=> Oxygen + 2 H2O (R00009, EC 1.11.1.6). Catalysed by catalase: GLAREA_03268, GLAREA_05744, GLAREA_05931, GLAREA_05963, GLAREA_07374, GLAREA_07949, GLAREA_10263, GLAREA_11042.
5. From the product of step 3: Glyoxylate + L-Glutamate <=> 2-Oxoglutarate + Glycine. Glycine + 2-Oxoglutarate <=> Glyoxylate + L-Glutamate (R00372, EC 2.6.1.44). Catalysed by alanine-glyoxylate transaminase / serine-glyoxylate transaminase / serine-pyruvate transaminase: GLAREA_00608.
- Alternative to step 5: Glyoxylate <=> Glycine. L-Alanine + Glyoxylate <=> Pyruvate + Glycine (R00369, EC 2.6.1.44). Catalysed by alanine-glyoxylate transaminase / serine-glyoxylate transaminase / serine-pyruvate transaminase: GLAREA_00608.
6. Glycine <=> L-Serine. Reaction R00945 (GLAREA_01943, GLAREA_10556), as in step 1 of module M00141.
7. L-Serine + Glyoxylate <=> Hydroxypyruvate + Glycine (R00588, EC 2.6.1.45). Catalysed by alanine-glyoxylate transaminase / serine-glyoxylate transaminase / serine-pyruvate transaminase: GLAREA_00608.
8. Hydroxypyruvate <=> D-Glycerate. D-Glycerate + NAD+ <=> Hydroxypyruvate + NADH + H+ (R01388, EC 1.1.1.26). Catalysed by glyoxylate reductase: GLAREA_11824.
9. D-Glycerate <=> 3-Phospho-D-glycerate. ATP + D-Glycerate <=> ADP + 3-Phospho-D-glycerate (R01514, EC 2.7.1.31). Catalysed by D-glycerate 3-kinase: GLAREA_12634.
10. From the product of step 7: Glycine <=> Ammonia. Reaction R01221 (GLAREA_00555, GLAREA_12425, GLAREA_07694, GLAREA_02965), as in step 4 of module M00621.

Siroheme biosynthesis, glutamyl-tRNA => siroheme (module M00846, partly present)
1. L-Glutamyl-tRNA(Glu) <=> (S)-4-Amino-5-oxopentanoate. Reaction R04109. No gene is listed for this step.
2. (S)-4-Amino-5-oxopentanoate <=> 5-Aminolevulinate. Reaction R02272 (GLAREA_01276), as in step 3 of module M00121.
3. 5-Aminolevulinate <=> Porphobilinogen. Reaction R00036 (GLAREA_10232), as in step 2 of module M00868.
4. Porphobilinogen <=> Hydroxymethylbilane. Reaction R00084 (GLAREA_02964), as in step 3 of module M00868.
5. Hydroxymethylbilane <=> Uroporphyrinogen III. Reaction R03165 (GLAREA_10058), as in step 4 of module M00868.
6. Uroporphyrinogen III <=> Precorrin 2. 2 S-Adenosyl-L-methionine + Uroporphyrinogen III <=> 2 S-Adenosyl-L-homocysteine + Precorrin 2 (R03194, EC 2.1.1.107). Catalysed by uroporphyrin-III C-methyltransferase: GLAREA_12128.
7. Precorrin 2 <=> Sirohydrochlorin. Precorrin 2 + NAD+ <=> Sirohydrochlorin + NADH + H+ (R03947, EC 1.3.1.76). Catalysed by precorrin-2 dehydrogenase / sirohydrochlorin ferrochelatase: GLAREA_08253.
8. Sirohydrochlorin <=> Siroheme. Siroheme + 2 H+ <=> Fe2+ + Sirohydrochlorin (R02864, EC 4.99.1.4). Catalysed by precorrin-2 dehydrogenase / sirohydrochlorin ferrochelatase: GLAREA_08253.

Heme biosynthesis, bacteria, glutamyl-tRNA => coproporphyrin III => heme (module M00926, partly present)
1. L-Glutamyl-tRNA(Glu) <=> (S)-4-Amino-5-oxopentanoate. Reaction R04109. No gene is listed for this step.
2. (S)-4-Amino-5-oxopentanoate <=> 5-Aminolevulinate. Reaction R02272 (GLAREA_01276), as in step 3 of module M00121.
3. 5-Aminolevulinate <=> Porphobilinogen. Reaction R00036 (GLAREA_10232), as in step 2 of module M00868.
4. Porphobilinogen <=> Hydroxymethylbilane. Reaction R00084 (GLAREA_02964), as in step 3 of module M00868.
5. Hydroxymethylbilane <=> Uroporphyrinogen III. Reaction R03165 (GLAREA_10058), as in step 4 of module M00868.
6. Uroporphyrinogen III <=> Coproporphyrinogen III. Reaction R03197 (GLAREA_00746), as in step 5 of module M00868.
